Cardiolipin Biosynthesis CL(16:0/i-17:0/i-21:0/25:0) (SMP0283220)

Organism: Mus musculus
Category: Metabolite Pathway / Metabolic

Description
Cardiolipin (CL) is an important component of the inner mitochondrial membrane where it constitutes about 20% of the total lipid composition. It is essential for the optimal function of numerous enzymes that are involved in mitochondrial energy metabolism (Wikipedia). Cardiolipin biosynthesis occurs mainly in the mitochondria, but there also exists an alternative synthesis route for CDP-diacylglycerol that takes place in the endoplasmic reticulum. This second route may supplement this pathway. All membrane-localized enzymes are coloured dark green in the image. First, dihydroxyacetone phosphate (or glycerone phosphate) from glycolysis is used by the cytosolic enzyme glycerol-3-phosphate dehydrogenase [NAD(+)] to synthesize sn-glycerol 3-phosphate. Second, the mitochondrial outer membrane enzyme glycerol-3-phosphate acyltransferase esterifies an acyl-group to the sn-1 position of sn-glycerol 3-phosphate to form 1-acyl-sn-glycerol 3-phosphate (lysophosphatidic acid or LPA). Third, the enzyme 1-acyl-sn-glycerol-3-phosphate acyltransferase converts LPA into phosphatidic acid (PA or 1,2-diacyl-sn-glycerol 3-phosphate) by esterifying an acyl-group to the sn-2 position of the glycerol backbone. PA is then transferred to the inner mitochondrial membrane to continue cardiolipin synthesis. Fourth, magnesium-dependent phosphatidate cytidylyltransferase catalyzes the conversion of PA into CDP-diacylglycerol. Fifth, CDP-diacylglycerol--glycerol-3-phosphate 3-phosphatidyltransferase synthesizes phosphatidylglycerophosphate (PGP). Sixth, phosphatidylglycerophosphatase and protein-tyrosine phosphatase dephosphorylates PGP to form phosphatidylglycerol (PG). Last, cardiolipin synthase catalyzes the synthesis of cardiolipin by transferring a phosphatidyl group from a second CDP-diacylglycerol to PG. It requires a divalent metal cation cofactor.

References
PMID 3027100, PMID 3755721, PMID 3015943, PMID 1721057, PMID 16682971, PMID 16141072